Pathway: Metabolic pathways - Methanothermobacter sp. THM-1 (part 4 of 4)
KEGG pathway mthm01100
Organism: Methanothermobacter sp. THM-1 (Prokaryotes > Archaea > Methanobacteriota > Methanothermobacter)
The steps and any description are KEGG's general ones. This genome's genes are matched to them by orthology.

## Further reactions
(4R)-4-Hydroxy-2-oxoglutarate <=> L-erythro-4-Hydroxyglutamate. L-erythro-4-Hydroxyglutamate + 2-Oxoglutarate <=> (4R)-4-Hydroxy-2-oxoglutarate + L-Glutamate (R05052, EC 2.6.1.1). Catalysed by aspartate aminotransferase: FZP57_01045, FZP57_02005.
Ammonia <=> Hydroxylamine. Ammonia + NAD+ + H2O <=> Hydroxylamine + NADH + H+ (R00143, EC 1.7.99.1). Catalysed by hydroxylamine reductase: hcp (FZP57_08970).
Acetate <=> Acetyl adenylate. ATP + Acetate <=> Diphosphate + Acetyl adenylate (R00316, EC 6.2.1.1). Catalysed by acetyl-CoA synthetase: acs, FZP57_05115.
Acetyl adenylate <=> Acetyl-CoA. Acetyl adenylate + CoA <=> AMP + Acetyl-CoA (R00236, EC 6.2.1.1). Catalysed by acetyl-CoA synthetase: acs, FZP57_05115.
Pyruvate <=> Acetyl phosphate. Pyruvate + Orthophosphate + Oxygen <=> Acetyl phosphate + Hydrogen peroxide + CO2 (R00207, EC 1.2.3.3). Catalysed by pyruvate oxidase: FZP57_04100.
L-Cysteate <=> 3-Sulfopyruvate. L-Cysteate + 2-Oxoglutarate <=> 3-Sulfopyruvate + L-Glutamate (R02433, EC 2.6.1.1). Catalysed by aspartate aminotransferase: FZP57_01045, FZP57_02005.
Pyruvate <=> Mercaptopyruvate. Mercaptopyruvate + Thioredoxin <=> Hydrogen sulfide + Pyruvate + Thioredoxin disulfide (R03105, EC 2.8.1.2). Catalysed by thiosulfate/3-mercaptopyruvate sulfurtransferase: FZP57_04745.
3-Sulfinylpyruvate <=> 3-Sulfino-L-alanine. 3-Sulfino-L-alanine + 2-Oxoglutarate <=> 3-Sulfinylpyruvate + L-Glutamate (R02619, EC 2.6.1.1). Catalysed by aspartate aminotransferase: FZP57_01045, FZP57_02005.
Mercaptopyruvate <=> L-Cysteine. L-Cysteine + 2-Oxoglutarate <=> Mercaptopyruvate + Glutamate (R00896, EC 2.6.1.1). Catalysed by aspartate aminotransferase: FZP57_01045, FZP57_02005.
Phosphoenolpyruvate <=> Enolpyruvoyl-2-diphospho-5'-guanosine. Phosphoenolpyruvate + GTP <=> Enolpyruvoyl-2-diphospho-5'-guanosine + Diphosphate (R12646, EC 2.7.7.105). Catalysed by 2-phospho-L-lactate/phosphoenolpyruvate guanylyltransferase: cofC.
Enolpyruvoyl-2-diphospho-5'-guanosine <=> Dehydro coenzyme F420-0. Enolpyruvoyl-2-diphospho-5'-guanosine + 7,8-Didemethyl-8-hydroxy-5-deazariboflavin <=> GMP + Dehydro coenzyme F420-0 (R12648, EC 2.7.8.28). Catalysed by LPPG:FO 2-phospho-L-lactate transferase: FZP57_06710.
2-Oxoglutarate <=> Succinyl-CoA. 2-Oxoglutarate + CoA + NAD+ <=> Succinyl-CoA + CO2 + NADH + H+ (R08549, EC 1.2.1.105). Catalysed by dihydrolipoyl dehydrogenase: FZP57_00845.
D-Glutamate <=> D-Glutamine. D-Glutamine + H2O <=> D-Glutamate + Ammonia (R01579, EC 3.5.1.2). Catalysed by phosphoribosylformylglycinamidine synthase subunit PurQ / glutaminase: purQ.
5'-Methylthioadenosine <=> 5'-S-Methyl-5'-thioinosine. 5'-Methylthioadenosine + H2O <=> 5'-S-Methyl-5'-thioinosine + Ammonia (R09660, EC 3.5.4.31). Catalysed by 5-methylthioadenosine/S-adenosylhomocysteine deaminase: FZP57_00170.
5'-S-Methyl-5'-thioinosine <=> S-Methyl-5-thio-D-ribose 1-phosphate. 5'-S-Methyl-5'-thioinosine + Orthophosphate <=> Hypoxanthine + S-Methyl-5-thio-D-ribose 1-phosphate (R09668, EC 2.4.2.44). Catalysed by 5'-methylthioinosine phosphorylase: mtnP (FZP57_00605).
Itaconate <=> Itaconyl-CoA. ATP + Itaconate + CoA <=> ADP + Orthophosphate + Itaconyl-CoA (R02404, EC 6.2.1.5). Catalysed by succinyl-CoA synthetase alpha subunit: sucD; succinyl-CoA synthetase beta subunit: sucC.
6-Deoxy-5-ketofructose 1-phosphate <=> 2-Amino-3,7-dideoxy-D-threo-hept-6-ulosonic acid. L-Aspartate 4-semialdehyde + 6-Deoxy-5-ketofructose 1-phosphate <=> 2-Amino-3,7-dideoxy-D-threo-hept-6-ulosonic acid + Hydroxypyruvaldehyde phosphate (R08568, EC 2.2.1.10). Catalysed by fructose-bisphosphate aldolase / 2-amino-3,7-dideoxy-D-threo-hept-6-ulosonate synthase: FZP57_04495.
2-Amino-3,7-dideoxy-D-threo-hept-6-ulosonic acid <=> 3-Dehydroquinate. 2-Amino-3,7-dideoxy-D-threo-hept-6-ulosonic acid + H2O + NAD+ <=> 3-Dehydroquinate + Ammonia + NADH + H+ (R08569, EC 1.4.1.24). Catalysed by 3-dehydroquinate synthase II: FZP57_04500.
GTP <=> 3',5'-Cyclic GMP. GTP <=> 3',5'-Cyclic GMP + Diphosphate (R00434, EC 4.6.1.1). Catalysed by adenylate cyclase, class 2: cyaB (FZP57_00765).
GMP <=> Guanosine. ATP + Guanosine <=> ADP + GMP (R01228, EC 2.7.1.73). Catalysed by nucleoside kinase: FZP57_00360.
Xanthosine 5'-phosphate <=> Xanthosine. Xanthosine 5'-phosphate + H2O <=> Xanthosine + Orthophosphate (R02719, EC 3.1.3.5). Catalysed by 5'/3'-nucleotidase: surE.
dGTP <=> dGMP. dGTP + H2O <=> dGMP + Diphosphate (R01855, EC 3.6.1.-). Catalysed by XTP/dITP diphosphohydrolase: FZP57_08830.
Deoxyguanosine <=> dGMP. dGMP + H2O <=> Deoxyguanosine + Orthophosphate (R01968, EC 3.1.3.5). Catalysed by 5'/3'-nucleotidase: surE.
GTP <=> 2-Amino-5-formylamino-6-(5-phospho-D-ribosylamino)pyrimidin-4(3H)-one. GTP + 3 H2O <=> 2-Amino-5-formylamino-6-(5-phospho-D-ribosylamino)pyrimidin-4(3H)-one + 2 Orthophosphate (R07306, EC 3.5.4.29). Catalysed by GTP cyclohydrolase IIa: FZP57_06705.
2-Amino-5-formylamino-6-(5-phospho-D-ribosylamino)pyrimidin-4(3H)-one <=> 2,5-Diamino-6-(5-phospho-D-ribosylamino)pyrimidin-4(3H)-one. 2-Amino-5-formylamino-6-(5-phospho-D-ribosylamino)pyrimidin-4(3H)-one + H2O <=> 2,5-Diamino-6-(5-phospho-D-ribosylamino)pyrimidin-4(3H)-one + Formate (R09374, EC 3.5.1.102). Catalysed by 2-amino-5-formylamino-6-ribosylaminopyrimidin-4(3H)-one 5'-monophosphate deformylase: arfB (FZP57_04875).
GTP <=> 7,8-Dihydroneopterin 2',3'-cyclic phosphate. GTP + H2O <=> 7,8-Dihydroneopterin 2',3'-cyclic phosphate + Formate + Diphosphate (R10348, EC 3.5.4.39). Catalysed by GTP cyclohydrolase IV: FZP57_07615.
GTP <=> dGTP. GTP + Formate <=> dGTP + CO2 + H2O (R11633, EC 1.1.98.6). Catalysed by ribonucleoside-triphosphate reductase (formate): nrdD (FZP57_00335).
Folinic acid <=> 5,10-Methenyltetrahydrofolate. ATP + Folinic acid + H+ <=> ADP + Orthophosphate + 5,10-Methenyltetrahydrofolate (R02301, EC 6.3.3.2). Catalysed by 5-formyltetrahydrofolate cyclo-ligase: FZP57_02930.
Thiosulfate <=> Sulfite. Thiosulfate + Cyanide ion <=> Sulfite + Thiocyanate (R01931, EC 2.8.1.1). Catalysed by thiosulfate/3-mercaptopyruvate sulfurtransferase: FZP57_04745.
AMP <=> Adenine. AMP + Diphosphate <=> Adenine + 5-Phospho-alpha-D-ribose 1-diphosphate (R00190, EC 2.4.2.7). Catalysed by adenine phosphoribosyltransferase: FZP57_08370.
ATP <=> 3',5'-Cyclic AMP. ATP <=> 3',5'-Cyclic AMP + Diphosphate (R00089, EC 4.6.1.1). Catalysed by adenylate cyclase, class 2: cyaB.
dADP <=> dAMP. ATP + dAMP <=> ADP + dADP (R01547, EC 2.7.4.3). Catalysed by adenylate kinase: FZP57_00900, FZP57_02270; adenylate kinase: FZP57_00715.
dAMP <=> Deoxyadenosine. dAMP + H2O <=> Deoxyadenosine + Orthophosphate (R02088, EC 3.1.3.5). Catalysed by 5'/3'-nucleotidase: surE.
ATP <=> dATP. ATP + Formate <=> dATP + CO2 + H2O (R11634, EC 1.1.98.6). Catalysed by ribonucleoside-triphosphate reductase (formate): nrdD.
1-(5'-Phosphoribosyl)-5-amino-4-imidazolecarboxamide <=> 5-Amino-4-imidazolecarboxyamide. 1-(5'-Phosphoribosyl)-5-amino-4-imidazolecarboxamide + Diphosphate <=> 5-Amino-4-imidazolecarboxyamide + 5-Phospho-alpha-D-ribose 1-diphosphate (R04378, EC 2.4.2.7). Catalysed by adenine phosphoribosyltransferase: FZP57_08370.
IMP <=> Inosine. ATP + Inosine <=> ADP + IMP (R01131, EC 2.7.1.73). Catalysed by nucleoside kinase: FZP57_00360.
Hypoxanthine <=> Adenine. Adenine + H2O <=> Hypoxanthine + Ammonia (R01244, EC 3.5.4.2). Catalysed by adenine deaminase: ade (FZP57_05895).
2-Oxobutanoate <=> Propanoyl-CoA. 2 Oxidized ferredoxin + 2-Oxobutanoate + CoA <=> 2 Reduced ferredoxin + Propanoyl-CoA + CO2 + 2 H+ (R01199, EC 1.2.7.1). Catalysed by pyruvate ferredoxin oxidoreductase alpha subunit: porA; pyruvate ferredoxin oxidoreductase beta subunit: FZP57_01275; pyruvate ferredoxin oxidoreductase delta subunit: FZP57_01180, FZP57_01285; pyruvate ferredoxin oxidoreductase gamma subunit: FZP57_01290.
(S)-3-Methyl-2-oxopentanoic acid <=> (S)-2-Methylbutanoyl-CoA. (S)-3-Methyl-2-oxopentanoic acid + CoA + 2 Oxidized ferredoxin <=> (S)-2-Methylbutanoyl-CoA + CO2 + 2 Reduced ferredoxin + H+ (R08567, EC 1.2.7.7). Catalysed by 2-oxoisovalerate ferredoxin oxidoreductase alpha subunit: FZP57_05125; 2-oxoisovalerate ferredoxin oxidoreductase beta subunit: FZP57_05130; 2-oxoisovalerate ferredoxin oxidoreductase delta subunit: FZP57_05120.
D-Fructose 1-phosphate <=> Glycerone phosphate. D-Fructose 1-phosphate <=> Glycerone phosphate + D-Glyceraldehyde (R02568, EC 4.1.2.13). Catalysed by fructose 1,6-bisphosphate aldolase/phosphatase: FZP57_01010; fructose-bisphosphate aldolase / 2-amino-3,7-dideoxy-D-threo-hept-6-ulosonate synthase: FZP57_04495.
CMP <=> Cytidine. CMP + H2O <=> Cytidine + Orthophosphate (R00511, EC 3.1.3.5). Catalysed by 5'/3'-nucleotidase: surE.
CMP <=> Cytidine. ATP + Cytidine <=> ADP + CMP (R00513, EC 2.7.1.213). Catalysed by nucleoside kinase: FZP57_00360.
CDP <=> CMP. ATP + CMP <=> ADP + CDP (R00512, EC 2.7.4.25). Catalysed by CMP/dCMP kinase: FZP57_02285.
dCTP <=> dUTP. dCTP + H2O <=> dUTP + Ammonia (R02325, EC 3.5.4.13). Catalysed by dCTP deaminase: FZP57_01765.
dUDP <=> dUMP. ATP + dUMP <=> ADP + dUDP (R02098, EC 2.7.4.9). Catalysed by dTMP kinase: tmk.
dUTP <=> UTP. UTP + Formate <=> dUTP + CO2 + H2O (R11635, EC 1.1.98.6). Catalysed by ribonucleoside-triphosphate reductase (formate): nrdD.
CTP <=> dCTP. CTP + Formate <=> dCTP + CO2 + H2O (R11636, EC 1.1.98.6). Catalysed by ribonucleoside-triphosphate reductase (formate): nrdD.
L-Serine <=> 5,10-Methylenetetrahydromethanopterin. L-Serine + 5,6,7,8-Tetrahydromethanopterin <=> 5,10-Methylenetetrahydromethanopterin + Glycine + H2O (R09099, EC 2.1.2.1). Catalysed by glycine hydroxymethyltransferase: FZP57_08620.
Protoporphyrin <=> Magnesium protoporphyrin. ATP + Protoporphyrin + Magnesium cation + H2O <=> ADP + Orthophosphate + Magnesium protoporphyrin + 2 H+ (R03877, EC 6.6.1.1). Catalysed by magnesium chelatase subunit D: FZP57_03995, FZP57_04415.
alpha-D-Ribose 1-phosphate <=> D-Ribose 5-phosphate (R01057, EC 5.4.2.2). Catalysed by phosphomannomutase / phosphoglucomutase: glmM, FZP57_01385.
UMP <=> Uridine. UMP + H2O <=> Uridine + Orthophosphate (R00963, EC 3.1.3.5). Catalysed by 5'/3'-nucleotidase: surE.
UMP <=> Uracil. UMP + Diphosphate <=> Uracil + 5-Phospho-alpha-D-ribose 1-diphosphate (R00966, EC 2.4.2.9). Catalysed by uracil phosphoribosyltransferase: upp (FZP57_07205).
Riboflavin <=> FMN. CTP + Riboflavin <=> CDP + FMN (R08574, EC 2.7.1.161). Catalysed by riboflavin kinase, archaea type: FZP57_00150.
Thiamin diphosphate <=> Thiamin triphosphate. Thiamin diphosphate + ADP <=> Thiamin triphosphate + AMP (R11319, EC 2.7.4.3). Catalysed by adenylate kinase: FZP57_00900, FZP57_02270.
Inositol 1-phosphate <=> myo-Inositol. Inositol 1-phosphate + H2O <=> myo-Inositol + Orthophosphate (R01185, EC 3.1.3.25). Catalysed by myo-inositol-1(or 4)-monophosphatase: FZP57_05920.
L-Aspartate 4-semialdehyde <=> L-Homocysteine. Hydrogen sulfide + L-Aspartate 4-semialdehyde + 2 Reduced ferredoxin + 2 H+ <=> L-Homocysteine + H2O + 2 Oxidized ferredoxin (R12505, EC 2.8.1.16). Catalysed by L-aspartate semialdehyde sulfurtransferase: FZP57_05850; L-aspartate semialdehyde sulfurtransferase ferredoxin: FZP57_05845.
meso-2,6-Diaminoheptanedioate <=> UDP-N-acetylmuramoyl-L-alanyl-gamma-D-glutamyl-meso-2,6-diaminopimelate. ATP + UDP-N-acetylmuramoyl-L-alanyl-D-glutamate + meso-2,6-Diaminoheptanedioate <=> ADP + Orthophosphate + UDP-N-acetylmuramoyl-L-alanyl-gamma-D-glutamyl-meso-2,6-diaminopimelate (R02788, EC 6.3.2.13). Catalysed by UDP-N-acetylmuramoyl-L-alanyl-D-glutamate--2,6-diaminopimelate ligase: FZP57_05255.
UDP-N-acetylmuramoyl-L-alanyl-D-glutamyl-6-carboxy-L-lysyl-D-alanyl-D-alanine <=> Undecaprenyl-diphospho-N-acetylmuramoyl-L-alanyl-D-glutamyl-meso-2,6-diaminopimeloyl-D-alanyl-D-alanine. UDP-N-acetylmuramoyl-L-alanyl-D-glutamyl-6-carboxy-L-lysyl-D-alanyl-D-alanine + di-trans,poly-cis-Undecaprenyl phosphate <=> UMP + Undecaprenyl-diphospho-N-acetylmuramoyl-L-alanyl-D-glutamyl-meso-2,6-diaminopimeloyl-D-alanyl-D-alanine (R05630, EC 2.7.8.13). Catalysed by phospho-N-acetylmuramoyl-pentapeptide-transferase: FZP57_05260.
Undecaprenyl-diphospho-N-acetylmuramoyl-L-alanyl-D-glutamyl-meso-2,6-diaminopimeloyl-D-alanyl-D-alanine <=> Undecaprenyl-diphospho-N-acetylmuramoyl-(N-acetylglucosamine)-L-alanyl-D-glutamyl-meso-2,6-diaminopimeloyl-D-alanyl-D-alanine. Undecaprenyl-diphospho-N-acetylmuramoyl-L-alanyl-D-glutamyl-meso-2,6-diaminopimeloyl-D-alanyl-D-alanine + UDP-N-acetyl-alpha-D-glucosamine <=> Undecaprenyl-diphospho-N-acetylmuramoyl-(N-acetylglucosamine)-L-alanyl-D-glutamyl-meso-2,6-diaminopimeloyl-D-alanyl-D-alanine + UDP (R05032, EC 2.4.1.227). Catalysed by UDP-N-acetylglucosamine--N-acetylmuramyl-(pentapeptide) pyrophosphoryl-undecaprenol N-acetylglucosamine transferase: FZP57_00840.
UDP-glucose <=> alpha,alpha'-Trehalose 6-phosphate. UDP-glucose + alpha-D-Glucose 6-phosphate <=> UDP + alpha,alpha'-Trehalose 6-phosphate (R02737, EC 2.4.1.15). Catalysed by trehalose 6-phosphate synthase: FZP57_01380.
alpha,alpha'-Trehalose 6-phosphate <=> alpha,alpha-Trehalose. alpha,alpha'-Trehalose 6-phosphate + H2O <=> alpha,alpha-Trehalose + Orthophosphate (R02778, EC 3.1.3.12). Catalysed by trehalose 6-phosphate phosphatase: otsB (FZP57_01395).
Nicotinate D-ribonucleotide <=> Nicotinate D-ribonucleoside. Nicotinate D-ribonucleotide + H2O <=> Nicotinate D-ribonucleoside + Orthophosphate (R03346, EC 3.1.3.5). Catalysed by 5'/3'-nucleotidase: surE.
NAD+ <=> NADP+. ATP + NAD+ <=> ADP + NADP+ (R00104, EC 2.7.1.23). Catalysed by NAD+ kinase: FZP57_05925.
dCDP <=> dCMP. ATP + dCMP <=> ADP + dCDP (R01665, EC 2.7.4.25). Catalysed by CMP/dCMP kinase: FZP57_02285.
4-Methyl-2-oxopentanoate <=> 3-Methylbutanoyl-CoA. 4-Methyl-2-oxopentanoate + CoA + 2 Oxidized ferredoxin <=> 3-Methylbutanoyl-CoA + CO2 + 2 Reduced ferredoxin + H+ (R08566, EC 1.2.7.7). Catalysed by 2-oxoisovalerate ferredoxin oxidoreductase alpha subunit: FZP57_05125; 2-oxoisovalerate ferredoxin oxidoreductase beta subunit: FZP57_05130; 2-oxoisovalerate ferredoxin oxidoreductase delta subunit: FZP57_05120.
Formylmethanofuran <=> Formate. Formylmethanofuran + H2O <=> Formate + Methanofuran (R08060, EC 1.2.7.12). Catalysed by formylmethanofuran dehydrogenase subunit A: FZP57_00410; formylmethanofuran dehydrogenase subunit B: FZP57_00420, FZP57_06230; formylmethanofuran dehydrogenase subunit C: FZP57_00415, FZP57_06225; formylmethanofuran dehydrogenase subunit D: FZP57_00405; 4Fe-4S ferredoxin: FZP57_00390; 4Fe-4S ferredoxin: FZP57_00395, FZP57_06260; 4Fe-4S ferredoxin: FZP57_00400; formylmethanofuran dehydrogenase subunit E: FZP57_06220, FZP57_08465.
Formate <=> CO2. Formate + Coenzyme F420 <=> CO2 + Reduced coenzyme F420 (R10797, EC 1.17.98.3). Catalysed by formate dehydrogenase (coenzyme F420) beta subunit: FZP57_03350, FZP57_07330; formate dehydrogenase (coenzyme F420) alpha subunit: FZP57_03345, FZP57_07335.
Links Coenzyme M + 5-Methyl-H4SPT and 2-(Methylthio)ethanesulfonate + Tetrahydrosarcinapterin. 5-Methyl-H4SPT + Coenzyme M + 2 Sodium cation(side 1) <=> Tetrahydrosarcinapterin + 2-(Methylthio)ethanesulfonate + 2 Sodium cation(side 2) (R12291, EC 7.2.1.4). Catalysed by tetrahydromethanopterin S-methyltransferase subunit A: mtrA; tetrahydromethanopterin S-methyltransferase subunit B: mtrB; tetrahydromethanopterin S-methyltransferase subunit C: mtrC; tetrahydromethanopterin S-methyltransferase subunit D: mtrD; tetrahydromethanopterin S-methyltransferase subunit E: mtrE; tetrahydromethanopterin S-methyltransferase subunit F: mtrF; tetrahydromethanopterin S-methyltransferase subunit G: mtrG; tetrahydromethanopterin S-methyltransferase subunit H: mtrH.
Indole <=> L-Tryptophan. L-Serine + Indole <=> L-Tryptophan + H2O (R00674, EC 4.2.1.20). Catalysed by tryptophan synthase alpha chain: trpA; tryptophan synthase beta chain: trpB; tryptophan synthase beta chain: FZP57_00025.
Thymidine <=> dTMP. dTMP + H2O <=> Thymidine + Orthophosphate (R01569, EC 3.1.3.5). Catalysed by 5'/3'-nucleotidase: surE.
Biotin <=> Biotinyl-5'-AMP. ATP + Biotin <=> Diphosphate + Biotinyl-5'-AMP (R01074, EC 6.3.4.15). Catalysed by BirA family transcriptional regulator, biotin operon repressor / biotin---[acetyl-CoA-carboxylase] ligase: FZP57_02125.
Biotinyl-5'-AMP <=> Holo-[carboxylase]. Biotinyl-5'-AMP + Apo-[carboxylase] <=> AMP + Holo-[carboxylase] (R05145, EC 6.3.4.15). Catalysed by BirA family transcriptional regulator, biotin operon repressor / biotin---[acetyl-CoA-carboxylase] ligase: FZP57_02125.
HCO3- <=> CO2. HCO3- + H+ <=> CO2 + H2O (R10092, EC 4.2.1.1). Catalysed by carbonic anhydrase: FZP57_03355.
S-Adenosyl-L-homocysteine <=> S-Inosyl-L-homocysteine. S-Adenosyl-L-homocysteine + H2O <=> S-Inosyl-L-homocysteine + Ammonia (R00193, EC 3.5.4.28). Catalysed by 5-methylthioadenosine/S-adenosylhomocysteine deaminase: FZP57_00170.
S-Inosyl-L-homocysteine <=> L-Homocysteine. S-Inosyl-L-homocysteine + H2O <=> Inosine + L-Homocysteine (R12588, EC 3.13.1.9). Catalysed by S-inosyl-L-homocysteine hydrolase: FZP57_00800.
Reduced FMN <=> Prenylated FMNH2. Dimethylallyl phosphate + Reduced FMN <=> Prenylated FMNH2 + Orthophosphate (R11225, EC 2.5.1.129). Catalysed by flavin prenyltransferase: FZP57_02660.
5,6,7,8-Tetrahydromethanopterin + Formaldehyde <=> 5,10-Methylenetetrahydromethanopterin. 5,6,7,8-Tetrahydromethanopterin + Formaldehyde <=> 5,10-Methylenetetrahydromethanopterin + H2O (R08058, EC 4.2.1.147). Catalysed by bifunctional enzyme Fae/Hps: FZP57_00015.
Methylamine <=> N-Methyl-L-glutamate. Methylamine + L-Glutamate <=> Ammonia + N-Methyl-L-glutamate (R01586, EC 2.1.1.21). Catalysed by methylamine---glutamate N-methyltransferase subunit A: FZP57_02880; methylamine---glutamate N-methyltransferase subunit B: FZP57_02885; methylamine---glutamate N-methyltransferase subunit C: FZP57_00915, FZP57_02895.
Molybdoenzyme molybdenum cofactor <=> Guanylyl molybdenum cofactor. Molybdoenzyme molybdenum cofactor + GTP <=> Guanylyl molybdenum cofactor + Diphosphate (R11581, EC 2.7.7.77). Catalysed by molybdenum cofactor guanylyltransferase: FZP57_02640.
Molybdoenzyme molybdenum cofactor <=> Cytidylyl molybdenum cofactor. Molybdoenzyme molybdenum cofactor + CTP <=> Cytidylyl molybdenum cofactor + Diphosphate (R11582, EC 2.7.7.76). Catalysed by molybdenum cofactor cytidylyltransferase: FZP57_04290.
Propanoate <=> Propanoyl-CoA. ATP + Propanoate + CoA <=> AMP + Diphosphate + Propanoyl-CoA (R00925, EC 6.2.1.1). Catalysed by acetyl-CoA synthetase: acs, FZP57_05115.
myo-Inositol 4-phosphate <=> myo-Inositol. myo-Inositol 4-phosphate + H2O <=> myo-Inositol + Orthophosphate (R01186, EC 3.1.3.25). Catalysed by myo-inositol-1(or 4)-monophosphatase: FZP57_05920.
UDP-L-arabinose <=> UDP-L-arabinofuranose (R09009, EC 5.4.99.9). Catalysed by UDP-galactopyranose mutase: glf.
sn-Glycerol 3-phosphate <=> Glycerone phosphate. sn-Glycerol 3-phosphate + NAD+ <=> Glycerone phosphate + NADH + H+ (R00842, EC 1.1.1.94). Catalysed by glycerol-3-phosphate dehydrogenase (NAD(P)+): FZP57_03610.
sn-Glycerol 3-phosphate <=> Glycerone phosphate. sn-Glycerol 3-phosphate + NADP+ <=> Glycerone phosphate + NADPH + H+ (R00844, EC 1.1.1.94). Catalysed by glycerol-3-phosphate dehydrogenase (NAD(P)+): FZP57_03610.
D-Glucose 6-phosphate <=> 1D-myo-Inositol 3-phosphate (R07324, EC 5.5.1.4). Catalysed by myo-inositol-1-phosphate synthase: FZP57_07160.
L-Fuculose 1-phosphate <=> Glycerone phosphate. L-Fuculose 1-phosphate <=> Glycerone phosphate + (S)-Lactaldehyde (R02262, EC 4.1.2.17). Catalysed by L-fuculose-phosphate aldolase: FZP57_08745.
L-Asparagine <=> L-Aspartate. ATP + L-Aspartate + L-Glutamine + H2O <=> AMP + Diphosphate + L-Asparagine + L-Glutamate (R00578, EC 6.3.5.4). Catalysed by asparagine synthase (glutamine-hydrolysing): FZP57_03820.
ITP <=> IMP. ITP + H2O <=> IMP + Diphosphate (R00720, EC 3.6.1.66). Catalysed by XTP/dITP diphosphohydrolase: FZP57_08830.
ITP <=> IDP. ATP + IDP <=> ADP + ITP (R00722, EC 2.7.4.6). Catalysed by nucleoside-diphosphate kinase: FZP57_03230.
2-Oxosuccinamate <=> Oxaloacetate. 2-Oxosuccinamate + H2O <=> Oxaloacetate + Ammonia (R00348, EC 3.5.1.3). Catalysed by omega-amidase: FZP57_01600.
Deoxycytidine <=> dCMP. dCMP + H2O <=> Deoxycytidine + Orthophosphate (R01664, EC 3.1.3.5). Catalysed by 5'/3'-nucleotidase: surE.
(R)-S-Lactoylglutathione <=> (R)-Lactate. (R)-S-Lactoylglutathione + H2O <=> Glutathione + (R)-Lactate (R01736, EC 3.1.2.6). Catalysed by hydroxyacylglutathione hydrolase: FZP57_08110.
O-Acetyl-L-homoserine <=> L-Homoserine. Acetyl-CoA + L-Homoserine <=> CoA + O-Acetyl-L-homoserine (R01776, EC 2.3.1.31). Catalysed by homoserine O-acetyltransferase/O-succinyltransferase: FZP57_01640.
(S)-Lactaldehyde <=> (S)-Lactate. (S)-Lactaldehyde + NAD+ + H2O <=> (S)-Lactate + NADH + H+ (R01446, EC 1.2.1.22). Catalysed by lactaldehyde dehydrogenase: FZP57_06525.
Nicotinamide-beta-riboside <=> Nicotinamide D-ribonucleotide. Nicotinamide D-ribonucleotide + H2O <=> Nicotinamide-beta-riboside + Orthophosphate (R02323, EC 3.1.3.5). Catalysed by 5'/3'-nucleotidase: surE.
Nicotinamide D-ribonucleotide <=> NAD+. ATP + Nicotinamide D-ribonucleotide <=> Diphosphate + NAD+ (R00137, EC 2.7.7.1). Catalysed by nicotinamide-nucleotide adenylyltransferase: FZP57_02675.
Deoxyuridine <=> dUMP. dUMP + H2O <=> Deoxyuridine + Orthophosphate (R02102, EC 3.1.3.5). Catalysed by 5'/3'-nucleotidase: surE.
2-Deoxy-D-ribose 5-phosphate <=> D-Glyceraldehyde 3-phosphate. 2-Deoxy-D-ribose 5-phosphate <=> D-Glyceraldehyde 3-phosphate + Acetaldehyde (R01066, EC 4.1.2.4). Catalysed by deoxyribose-phosphate aldolase: deoC (FZP57_05670).
UDP-N-acetylmuramoyl-L-alanine <=> UDP-N-acetylmuramoyl-L-alanyl-D-glutamate. ATP + UDP-N-acetylmuramoyl-L-alanine + D-Glutamate <=> ADP + Orthophosphate + UDP-N-acetylmuramoyl-L-alanyl-D-glutamate (R02783, EC 6.3.2.9). Catalysed by UDP-N-acetylmuramoylalanine--D-glutamate ligase: FZP57_04305.
UDPMurNAc(oyl-L-Ala-D-gamma-Glu-L-Lys-D-Ala-D-Ala) <=> MurAc(oyl-L-Ala-D-gamma-Glu-L-Lys-D-Ala-D-Ala)-diphospho-undecaprenol. UDPMurNAc(oyl-L-Ala-D-gamma-Glu-L-Lys-D-Ala-D-Ala) + di-trans,poly-cis-Undecaprenyl phosphate <=> UMP + MurAc(oyl-L-Ala-D-gamma-Glu-L-Lys-D-Ala-D-Ala)-diphospho-undecaprenol (R05629, EC 2.7.8.13). Catalysed by phospho-N-acetylmuramoyl-pentapeptide-transferase: FZP57_05260.
MurAc(oyl-L-Ala-D-gamma-Glu-L-Lys-D-Ala-D-Ala)-diphospho-undecaprenol <=> Undecaprenyl-diphospho-N-acetylmuramoyl-(N-acetylglucosamine)-L-alanyl-gamma-D-glutamyl-L-lysyl-D-alanyl-D-alanine. MurAc(oyl-L-Ala-D-gamma-Glu-L-Lys-D-Ala-D-Ala)-diphospho-undecaprenol + UDP-N-acetyl-alpha-D-glucosamine <=> Undecaprenyl-diphospho-N-acetylmuramoyl-(N-acetylglucosamine)-L-alanyl-gamma-D-glutamyl-L-lysyl-D-alanyl-D-alanine + UDP (R05662, EC 2.4.1.227). Catalysed by UDP-N-acetylglucosamine--N-acetylmuramyl-(pentapeptide) pyrophosphoryl-undecaprenol N-acetylglucosamine transferase: FZP57_00840.
XTP <=> Xanthosine 5'-phosphate. XTP + H2O <=> Xanthosine 5'-phosphate + Diphosphate (R02720, EC 3.6.1.66). Catalysed by XTP/dITP diphosphohydrolase: FZP57_08830.
Reduced coenzyme F420 <=> Coenzyme F420. Coenzyme F420 + Hydrogen <=> Reduced coenzyme F420 (R03025, EC 1.12.98.1). Catalysed by coenzyme F420 hydrogenase subunit alpha: frhA (FZP57_08270); coenzyme F420 hydrogenase subunit beta: FZP57_02890, FZP57_03505, frhB (FZP57_08255); coenzyme F420 hydrogenase subunit delta: frhD (FZP57_08265); coenzyme F420 hydrogenase subunit gamma: frhG (FZP57_08260).
2-Carboxy-2,5-dihydro-5-oxofuran-2-acetate <=> 2-Oxo-2,3-dihydrofuran-5-acetate. 2-Carboxy-2,5-dihydro-5-oxofuran-2-acetate <=> 2-Oxo-2,3-dihydrofuran-5-acetate + CO2 (R03470, EC 4.1.1.44). Catalysed by 4-carboxymuconolactone decarboxylase: FZP57_03075.
3'-AMP <=> Adenosine. 3'-AMP + H2O <=> Adenosine + Orthophosphate (R01562, EC 3.1.3.6). Catalysed by 5'/3'-nucleotidase: surE.
3'-UMP <=> Uridine. 3'-UMP + H2O <=> Uridine + Orthophosphate (R01877, EC 3.1.3.6). Catalysed by 5'/3'-nucleotidase: surE.
Carbamate <=> Carbamoyl phosphate. ATP + Carbamate <=> ADP + Carbamoyl phosphate (R01395, EC 6.3.5.5). Catalysed by carbamoyl-phosphate synthase large subunit: carB; carbamoyl-phosphate synthase small subunit: carA.
L-Selenocysteine <=> L-Alanine + Hydrogen selenide. L-Selenocysteine + Reduced acceptor <=> Hydrogen selenide + L-Alanine + Acceptor (R03599, EC 4.4.1.16). Catalysed by cysteine desulfurase / selenocysteine lyase: FZP57_08660.
Selenophosphoric acid <=> L-Selenocysteinyl-tRNA(Sec). L-Seryl-tRNA(Sec) + Selenophosphoric acid <=> L-Selenocysteinyl-tRNA(Sec) + Orthophosphate (R08219, EC 2.9.1.1). Catalysed by L-seryl-tRNA(Ser) seleniumtransferase: FZP57_02115.
Glutaminyl-tRNA <=> L-Glutamyl-tRNA(Gln). Glutaminyl-tRNA + L-Glutamate + Orthophosphate + ADP <=> L-Glutamyl-tRNA(Gln) + L-Glutamine + ATP + H2O (R03905, EC 6.3.5.7). Catalysed by aspartyl-tRNA(Asn)/glutamyl-tRNA(Gln) amidotransferase subunit A: gatA (FZP57_00130); aspartyl-tRNA(Asn)/glutamyl-tRNA(Gln) amidotransferase subunit B: gatB (FZP57_08170); aspartyl-tRNA(Asn)/glutamyl-tRNA(Gln) amidotransferase subunit C: gatC (FZP57_03825); glutamyl-tRNA(Gln) amidotransferase subunit E: gatE (FZP57_05140); glutamyl-tRNA(Gln) amidotransferase subunit D: gatD (FZP57_05135).
3'-CMP <=> Cytidine. 3'-CMP + H2O <=> Cytidine + Orthophosphate (R02370, EC 3.1.3.6). Catalysed by 5'/3'-nucleotidase: surE.
Selenohomocysteine <=> L-Selenomethionine. Selenohomocysteine + 5-Methyltetrahydropteroyltri-L-glutamate <=> L-Selenomethionine + Tetrahydropteroyltri-L-glutamate (R09365, EC 2.1.1.14). Catalysed by 5-methyltetrahydropteroyltriglutamate--homocysteine methyltransferase: FZP57_05460.
L-Selenomethionine <=> Selenomethionyl-tRNA(Met). ATP + L-Selenomethionine + tRNA(Met) <=> AMP + Diphosphate + Selenomethionyl-tRNA(Met) (R04773, EC 6.1.1.10). Catalysed by methionyl-tRNA synthetase: metG (FZP57_04550).
Guanosine 3'-phosphate <=> Guanosine. Guanosine 3'-phosphate + H2O <=> Guanosine + Orthophosphate (R02148, EC 3.1.3.6). Catalysed by 5'/3'-nucleotidase: surE.
Cobalt-precorrin 3 <=> Cobalt-precorrin 4. Cobalt-precorrin 3 + S-Adenosyl-L-methionine <=> Cobalt-precorrin 4 + S-Adenosyl-L-homocysteine (R05809, EC 2.1.1.131). Catalysed by precorrin-3B C17-methyltransferase / cobalt-factor III methyltransferase: cobJ.
(S)-2-Aminobutanoate <=> 2-Oxobutanoate. (S)-2-Aminobutanoate + 2-Oxoglutarate <=> 2-Oxobutanoate + L-Glutamate (R10991, EC 2.6.1.42). Catalysed by branched-chain amino acid aminotransferase: ilvE.

## Other genes on the map
FZP57_02680: ABC transporter ATP-binding protein [K00400]
atwA (FZP57_06695): methyl coenzyme M reductase system, component A2 [K00400]
ahaH (FZP57_06445): ATP synthase archaeal subunit H [K02107]
FZP57_06410: ATP synthase subunit B [K02118]
FZP57_06425: V-type ATP synthase subunit C [K02119]
FZP57_06405: V-type ATP synthase subunit D [K02120]
FZP57_06430: V-type ATP synthase subunit E [K02121]
FZP57_06420: V-type ATP synthase subunit F [K02122]
FZP57_06440: V-type ATP synthase subunit I [K02123]
FZP57_06435: V-type ATP synthase subunit K [K02124]
mcrC (FZP57_07465): methyl-coenzyme M reductase I operon protein C [K03421]
mcrD (FZP57_07290): methyl-coenzyme M reductase operon protein D [K03422]
mcrD (FZP57_07470): methyl-coenzyme M reductase operon protein D [K03422]
FZP57_05900: ornithine cyclodeaminase [K28013; EC 4.3.1.12]

## Modules complete in this genome
Lysine biosynthesis, DAP aminotransferase pathway, aspartate => lysine (M00527)
Valine/isoleucine biosynthesis, pyruvate => valine / 2-oxobutanoate => isoleucine (M00019)
Tryptophan biosynthesis, chorismate => tryptophan (M00023)
Coenzyme M biosynthesis (M00358)
Methanogenesis, acetate => methane (M00357)
C10-C20 isoprenoid biosynthesis, bacteria (M00364)
C10-C20 isoprenoid biosynthesis, archaea (M00365)
Adenine ribonucleotide biosynthesis, IMP => ADP,ATP (M00049)
Pyrimidine ribonucleotide biosynthesis, UMP => UDP/UTP,CDP/CTP (M00052)
PRPP biosynthesis, ribose-5P => PRPP (M00005)
F420 biosynthesis, archaea (M00378)
Isoleucine biosynthesis, pyruvate => 2-oxobutanoate (M00535)
Incomplete reductive citrate cycle, acetyl-CoA => oxoglutarate (M00620)
Acetyl-CoA pathway, CO2 => acetyl-CoA (M00422)
2-Oxocarboxylic acid chain extension, 2-oxoglutarate => 2-oxoadipate => 2-oxopimelate => 2-oxosuberate (M00608)
Methanogenesis, CO2 => methane (M00567)
Pentose phosphate pathway, archaea, fructose-6P => ribose-5P (M00580)
Leucine biosynthesis, 2-oxoisovalerate => 2-oxoisocaproate (M00432)
CAM (Crassulacean acid metabolism), dark (M00168)
Pyruvate oxidation, pyruvate => acetyl-CoA (M00307)
C5 isoprenoid biosynthesis, mevalonate pathway, archaea (M00849)
Arginine biosynthesis, ornithine => arginine (M00844)
Molybdenum cofactor biosynthesis, GTP => molybdenum cofactor (M00880)
UDP-GlcNAc biosynthesis, prokaryotes, Fru-6P => UDP-GlcNAc (M00909)
Pyridoxal phosphate biosynthesis, R5P + glyceraldehyde-3P + glutamine => pyridoxal-P (M00916)
Thiamine biosynthesis, archaea, AIR (+ NAD+) => TMP/TPP (M00896)
Cobalamin biosynthesis, anaerobic, uroporphyrinogen III => sirohydrochlorin => cobyrinate a,c-diamide (M00924)
Bacterioruberin biosynthesis, archaea, lycopene => bacterioruberin (M01041)
UDP-ManNAcA biosynthesis, UDP-GlcNAc => UDP-ManNAcA (M01014)
UDP-Galf biosynthesis, UDP-Glc => UDP-Galf (M01004)
